A KEGG organism pathway
Organism: Streptococcus suis BM407 (serotype 2) (Prokaryotes > Bacteria > Bacilli > Streptococcus)
Derived from the reference map by orthology, which does not show that the pathway is active here.

Reaction sequence 1:
1. Pyruvate + Thiamin diphosphate => 2-(alpha-Hydroxyethyl)thiamine diphosphate. Pyruvate + Thiamin diphosphate <=> 2-(alpha-Hydroxyethyl)thiamine diphosphate + CO2 (R00014, EC 1.2.4.1). Catalysed by pyruvate dehydrogenase E1 component subunit alpha: pdhA (SSUBM407_1710); pyruvate dehydrogenase E1 component subunit beta: pdhB (SSUBM407_1709).
2. 2-(alpha-Hydroxyethyl)thiamine diphosphate + Enzyme N6-(lipoyl)lysine <=> [Dihydrolipoyllysine-residue acetyltransferase] S-acetyldihydrolipoyllysine + Thiamin diphosphate (R03270, EC 1.2.4.1). Catalysed by pyruvate dehydrogenase E1 component subunit alpha: pdhA; pyruvate dehydrogenase E1 component subunit beta: pdhB.
3. [Dihydrolipoyllysine-residue acetyltransferase] S-acetyldihydrolipoyllysine <=> Acetyl-CoA + Enzyme N6-(dihydrolipoyl)lysine. Acetyl-CoA + Enzyme N6-(dihydrolipoyl)lysine <=> CoA + [Dihydrolipoyllysine-residue acetyltransferase] S-acetyldihydrolipoyllysine (R02569, EC 2.3.1.12). Catalysed by pyruvate dehydrogenase E2 component (dihydrolipoyllysine-residue acetyltransferase): pdhC (SSUBM407_1708).
Alternative to steps 1-3: Pyruvate => Acetyl-CoA. Pyruvate + CoA + NAD+ <=> Acetyl-CoA + CO2 + NADH + H+ (R00209, EC 1.2.1.104). Catalysed by pyruvate dehydrogenase E1 component subunit alpha: pdhA; pyruvate dehydrogenase E1 component subunit beta: pdhB; dihydrolipoyl dehydrogenase: acoL (SSUBM407_1707); pyruvate dehydrogenase E2 component (dihydrolipoyllysine-residue acetyltransferase): pdhC.
4. Enzyme N6-(dihydrolipoyl)lysine <=> Enzyme N6-(lipoyl)lysine. Enzyme N6-(dihydrolipoyl)lysine + NAD+ <=> Enzyme N6-(lipoyl)lysine + NADH + H+ (R07618, EC 1.8.1.4). Catalysed by dihydrolipoyl dehydrogenase: acoL.

Reaction sequence 2:
1. Acetyl-CoA <=> Acetyl phosphate. Acetyl-CoA + Orthophosphate <=> CoA + Acetyl phosphate (R00230, EC 2.3.1.8). Catalysed by phosphate acetyltransferase: pta (SSUBM407_0868).
2. Acetyl phosphate <=> Acetate. ATP + Acetate <=> ADP + Acetyl phosphate (R00315, EC 2.7.2.1). Catalysed by acetate kinase: ackA (SSUBM407_0131).

Further reactions:
Phosphoenolpyruvate => Oxaloacetate. Orthophosphate + Oxaloacetate <=> H2O + Phosphoenolpyruvate + CO2 (R00345, EC 4.1.1.31). Catalysed by phosphoenolpyruvate carboxylase: ppc (SSUBM407_0535).
Phosphoenolpyruvate => Pyruvate. ATP + Pyruvate <=> ADP + Phosphoenolpyruvate (R00200, EC 2.7.1.40). Catalysed by pyruvate kinase: pyk (SSUBM407_1319).
Acetyl phosphate => Acetate. Acetyl phosphate + H2O <=> Acetate + Orthophosphate (R00317, EC 3.6.1.7). Catalysed by acylphosphatase: SSUBM407_1598.
Acetyl-CoA + Formate <=> Pyruvate. Acetyl-CoA + Formate <=> CoA + Pyruvate (R00212, EC 2.3.1.54). Catalysed by formate C-acetyltransferase: pfl (SSUBM407_0184).
Acetyl-CoA => Acetoacetyl-CoA. 2 Acetyl-CoA <=> CoA + Acetoacetyl-CoA (R00238, EC 2.3.1.9). Catalysed by acetyl-CoA C-acetyltransferase: atoB (SSUBM407_1528).
Acetyl-CoA => Malonyl-CoA. ATP + Acetyl-CoA + HCO3- <=> ADP + Orthophosphate + Malonyl-CoA (R00742, EC 6.4.1.2). Catalysed by acetyl-CoA carboxylase, biotin carboxylase subunit: accC (SSUBM407_1672); acetyl-CoA carboxylase carboxyl transferase subunit alpha: accA (SSUBM407_1670); acetyl-CoA carboxylase carboxyl transferase subunit beta: accD (SSUBM407_1671); acetyl-CoA carboxylase biotin carboxyl carrier protein: fabE (SSUBM407_1674).
Acetyl-CoA => alpha-Isopropylmalate. alpha-Isopropylmalate + CoA <=> Acetyl-CoA + 3-Methyl-2-oxobutanoic acid + H2O (R01213, EC 2.3.3.13). Catalysed by 2-isopropylmalate synthase: leuA (SSUBM407_1811).
Phosphoenolpyruvate => Pyruvate. Nucleoside triphosphate + Pyruvate <=> NDP + Phosphoenolpyruvate (R02320, EC 2.7.1.40). Catalysed by pyruvate kinase: pyk.
(S)-Lactate <=> Pyruvate. (S)-Lactate + NAD+ <=> Pyruvate + NADH + H+ (R00703, EC 1.1.1.27). Catalysed by L-lactate dehydrogenase: ldh (SSUBM407_0854).
Acetaldehyde <=> Acetyl-CoA. Acetaldehyde + CoA + NAD+ <=> Acetyl-CoA + NADH + H+ (R00228, EC 1.2.1.10). Catalysed by acetaldehyde dehydrogenase / alcohol dehydrogenase: adhE (SSUBM407_0252).
Ethanol <=> Acetaldehyde. Ethanol + NAD+ <=> Acetaldehyde + NADH + H+ (R00754, EC 1.1.1.1). Catalysed by acetaldehyde dehydrogenase / alcohol dehydrogenase: adhE; alcohol dehydrogenase, propanol-preferring: adhP (SSUBM407_0251).
(R)-S-Lactoylglutathione => (R)-Lactate. (R)-S-Lactoylglutathione + H2O <=> Glutathione + (R)-Lactate (R01736, EC 3.1.2.6). Catalysed by hydroxyacylglutathione hydrolase: SSUBM407_1307.
(R)-S-Lactoylglutathione <=> Methylglyoxal. (R)-S-Lactoylglutathione <=> Glutathione + Methylglyoxal (R02530, EC 4.4.1.5). Catalysed by lactoylglutathione lyase: gloA (SSUBM407_1525).

Compounds on the reference map, across all species:
Pyruvate; Acetyl-CoA; Acetate; Oxaloacetate; Succinate; Formate; Thiamin diphosphate; Phosphoenolpyruvate; Malonyl-CoA; Acetaldehyde; Fumarate; (S)-Malate; (S)-Lactate; Acetyl phosphate; (R)-Lactate; Acetoacetyl-CoA; (S)-Lactaldehyde; Ethanol; Methylglyoxal; (R)-Lactaldehyde; (R)-2-Hydroxybutane-1,2,4-tricarboxylate; (R)-2-Ethylmalate; alpha-Isopropylmalate; Acetylenedicarboxylate; (R)-S-Lactoylglutathione; 2-Hydroxyethylenedicarboxylate; 2-(alpha-Hydroxyethyl)thiamine diphosphate; Acetyl adenylate; 2-Propylmalate; Enzyme N6-(lipoyl)lysine; Enzyme N6-(dihydrolipoyl)lysine; [Dihydrolipoyllysine-residue acetyltransferase] S-acetyldihydrolipoyllysine

Name of this pathway: Pyruvate metabolism - Streptococcus suis BM407 (serotype 2)
KEGG pathway ssb00620
Class: Metabolism > Carbohydrate metabolism

Modules complete in this genome:
Phosphate acetyltransferase-acetate kinase pathway, acetyl-CoA => acetate (M00579)
Pyruvate oxidation, pyruvate => acetyl-CoA (M00307)

Related pathways:
Glycolysis / Gluconeogenesis; Citrate cycle (TCA cycle); Fatty acid biosynthesis; Alanine, aspartate and glutamate metabolism; Glycine, serine and threonine metabolism; Valine, leucine and isoleucine biosynthesis; Lysine biosynthesis; Glyoxylate and dicarboxylate metabolism; Propanoate metabolism; Butanoate metabolism; Nicotinate and nicotinamide metabolism
